One subsystem of Path2Models BMID000000140738, a genome-scale metabolic model of Yersinia pestis A1122: 37 reactions and 50 genes.
The model assigns no subsystems; reactions are grouped by the KEGG pathway of their KEGG reaction, so a group may be only a fragment of its pathway. Arrows are two-way because the pipeline did not curate directions.

reaction | equation | compartment | EC | gene rule | PMID
acetyl-CoA:phosphate acetyltransferase | CoA + acetyl phosphate(2-) <-> acetyl-CoA(4-) + phosphate | intracellular | 2.3.1.8 | A1122_13285 | -
acetyl-CoA:enzyme N6-(dihydrolipoyl)lysine S-acetyltransferase | dihydrolipoylprotein + acetyl-CoA(4-) <-> CoA + [Dihydrolipoyllysine-residue acetyltransferase] S-acetyldihydrolipoyllysine | intracellular | 2.3.1.12 | A1122_08810 or A1122_06225 or A1122_08805 or A1122_08815 | -
R03270 | H(+) + [Dihydrolipoyllysine-residue acetyltransferase] S-acetyldihydrolipoyllysine + Thiamine diphosphate <-> 2-Hydroxyethyl-ThPP + Enzyme N6-(lipoyl)lysine | intracellular | 1.2.4.1 | A1122_08805 or A1122_06225 or A1122_08810 or A1122_08815 | -
pyruvate:thiamin diphosphate acetaldehydetransferase (decarboxylating) | H(+) + H(+) + pyruvate + Thiamine diphosphate <-> CO(2) + 2-Hydroxyethyl-ThPP | intracellular | 1.2.4.1, 2.2.1.6, 4.1.1.1 | A1122_08805 or A1122_02375 or A1122_02380 or A1122_06310 or A1122_06315 or A1122_14670 or A1122_14675 or A1122_06225 or A1122_08810 or A1122_08815 | -
ATP:oxaloacetate carboxy-lyase (transphosphorylating;phosphoenolpyruvate-forming) | CO(2) + ADP + phosphoenolpyruvate <-> ATP + oxaloacetate | intracellular | 4.1.1.49 | A1122_04450 or A1122_06170 | -
(S)-malate:NAD+ oxidoreductase | H(+) + NADH(2-) + oxaloacetate <-> NAD(+) + (S)-malate | intracellular | 1.1.1.299, 1.1.1.37, 1.1.1.38 | A1122_08320 | -
(S)-malate hydro-lyase (fumarate-forming) | H2O + fumarate(2-) <-> (S)-malate | intracellular | 4.2.1.2 | A1122_09260 or A1122_14825 | -
(S)-malate:NAD+ oxidoreductase (decarboxylating) | NAD(+) + (S)-malate <-> NADH(2-) + CO(2) + pyruvate | intracellular | 1.1.1.38, 1.1.1.39, 1.1.1.40, 4.1.1.3 | A1122_18355 or A1122_10800 | -
phosphate:oxaloacetate carboxy-lyase (adding phosphate;phosphoenolpyruvate-forming) | H(+) + oxaloacetate + phosphate <-> CO(2) + H2O + phosphoenolpyruvate | intracellular | 4.1.1.31 | A1122_06170 or A1122_04450 | -
(S)-Malate:NADP+ oxidoreductase(oxaloacetate-decarboxylating) | CO(2) + pyruvate + NADPH <-> NADP(+) + (S)-malate | intracellular | 1.1.1.38, 1.1.1.39, 1.1.1.40, 4.1.1.3 | A1122_10800 | -
acetyl-CoA:glyoxylate C-acetyltransferase (thioester-hydrolysing, carboxymethyl-forming) | H2O + acetyl-CoA(4-) + glyoxylate <-> H(+) + CoA + (S)-malate | intracellular | 2.3.3.9, 4.1.3.2 | A1122_07225 | -
(S)-Lactate:oxaloacetate oxidoreductase | pyruvate + (S)-malate <-> (S)-lactate + oxaloacetate | intracellular | 1.1.99.7 | A1122_18050 | -
(S)-Lactate:ferricytochrome-c 2-oxidoreductase | 2 H(+) + pyruvate + 2 ferrocytochrome c <-> (S)-lactate + 2 ferricytochrome c | intracellular | 1.1.2.3 | A1122_18050 | -
(S)-Lactate:NAD+ oxidoreductase | H(+) + NADH(2-) + pyruvate <-> (S)-lactate + NAD(+) | intracellular | 1.1.1.27 | A1122_18050 | -
enzyme N6-(dihydrolipoyl)lysine:NAD+ oxidoreductase | H(+) + NADH(2-) + Enzyme N6-(lipoyl)lysine <-> dihydrolipoylprotein + NAD(+) | intracellular | 1.8.1.4 | A1122_06225 or A1122_08815 or A1122_19420 or A1122_19425 or A1122_08805 or A1122_08810 | -
acetaldehyde:NAD+ oxidoreductase (CoA-acetylating) | H(+) + NADH(2-) + acetyl-CoA(4-) <-> CoA + acetaldehyde + NAD(+) | intracellular | 1.2.1.10 | A1122_15255 | -
(R)-Lactate:NAD+ oxidoreductase | H(+) + NADH(2-) + pyruvate <-> (R)-lactate + NAD(+) | intracellular | 1.1.1.28 | A1122_14500 or A1122_19775 | -
(R)-S-Lactoylglutathione hydrolase | H(+) + (R)-lactate + glutathione <-> (R)-S-lactoylglutathionate(1-) + H2O | intracellular | 3.1.2.6 | A1122_20620 | -
(R)-S-Lactoylglutathione methylglyoxal-lyase (isomerizing) | methylglyoxal + glutathione <-> (R)-S-lactoylglutathionate(1-) | intracellular | 4.4.1.5 | A1122_14235 | -
GTP:oxaloacetate carboxy-lyase (adding GTP;phosphoenolpyruvate-forming) | H(+) + oxaloacetate + GTP <-> CO(2) + GDP(2-) + phosphoenolpyruvate | intracellular | 4.1.1.32 | A1122_04450 or A1122_06170 | -
pyruvate:ubiquinone oxidoreductase | H2O + pyruvate + Ubiquinone <-> CO(2) + acetate + Ubiquinol | intracellular | 1.2.5.1 | A1122_18910 | -
ATP:acetate phosphotransferase | acetyl phosphate(2-) + ADP <-> acetate + ATP | intracellular | 2.7.2.1, 2.7.2.15 | A1122_13290 | -
ATP:acetate adenylyltransferase | H(+) + acetate + ATP <-> diphosphate(3-) + acetyl AMP | intracellular | 6.2.1.1 | A1122_03880 | -
acetyl adenylate:CoA acetyltransferase | H(+) + AMP + acetyl-CoA(4-) <-> CoA + acetyl AMP | intracellular | 6.2.1.1 | A1122_03880 | -
diphosphate:acetate phosphotransferase | acetyl phosphate(2-) + phosphate <-> diphosphate(3-) + acetate | intracellular | 2.7.2.12 | A1122_13290 | -
Acetyl phosphate phosphohydrolase | H2O + acetyl phosphate(2-) <-> H(+) + acetate + phosphate | intracellular | 3.6.1.7 | A1122_18700 | -
Acetate:CoA ligase (ADP-forming) | CoA + acetate + ATP <-> acetyl-CoA(4-) + ADP + phosphate | intracellular | 6.2.1.13 | A1122_03880 | -
acetyl-CoA:3-methyl-2-oxobutanoate C-acetyltransferase (thioester-hydrolysing, carboxymethyl-forming) | H2O + acetyl-CoA(4-) + 3-methyl-2-oxobutanoate <-> H(+) + CoA + (2S)-2-isopropylmalate(2-) | intracellular | 2.3.3.13, 4.1.3.12 | A1122_02410 | -
Acetyl-CoA:formate C-acetyltransferase | CoA + pyruvate <-> acetyl-CoA(4-) + formate | intracellular | 1.97.1.4, 2.3.1.54 | A1122_19040 or A1122_06225 or A1122_08805 or A1122_08810 or A1122_08815 | -
Acetyl-CoA:carbon-dioxide ligase (ADP-forming) | H(+) + malonyl-CoA(5-) + ADP + phosphate <-> acetyl-CoA(4-) + ATP + bicarbonate | intracellular | 6.4.1.2 | A1122_07715 or A1122_07720 or A1122_12195 or A1122_20720 | -
pyruvate:ferredoxin 2-oxidoreductase (CoA-acetylating) | H(+) + CO(2) + reduced ferredoxin + acetyl-CoA(4-) <-> CoA + oxidized ferredoxin + pyruvate | intracellular | 1.2.7.-, 1.2.7.1 | A1122_06225 or A1122_08805 or A1122_08810 or A1122_08815 or A1122_19040 or A1122_14475 | -
ATP:pyruvate 2-O-phosphotransferase | pyruvate + ATP <-> H(+) + ADP + phosphoenolpyruvate | intracellular | 2.7.1.40 | A1122_14175 or A1122_15835 or A1122_11730 or A1122_14095 | -
ATP:pyruvate,water phosphotransferase | H2O + pyruvate + ATP <-> 2 H(+) + AMP + phosphoenolpyruvate + phosphate | intracellular | 2.7.9.2 | A1122_14095 or A1122_14175 or A1122_15835 | -
NTP:pyruvate O2-phosphotransferase | pyruvate + ribonucleoside triphosphate <-> ribonucleoside diphosphate + phosphoenolpyruvate | intracellular | 2.7.1.40 | A1122_14175 or A1122_15835 or A1122_14095 | -
ITP:oxaloacetate carboxy-lyase (adding ITP; phosphoenolpyruvate-forming) | H(+) + CO(2) + phosphoenolpyruvate + IDP <-> ITP(3-) + oxaloacetate | intracellular | 4.1.1.32, 4.1.1.49 | A1122_04450 or A1122_06170 | -
(S)-malate:NADP+ oxidoreductase | H(+) + oxaloacetate + NADPH <-> NADP(+) + (S)-malate | intracellular | 1.1.1.299, 1.1.1.82 | A1122_08320 | -
Succinate:ubiquinone oxidoreductase | succinate(2-) + Ubiquinone <-> Ubiquinol + fumarate(2-) | intracellular | 1.3.5.1 | A1122_03330 or A1122_03335 or A1122_03340 or A1122_03345 or A1122_19400 or A1122_19405 or A1122_19410 or A1122_19415 | -

Genes: A1122_08805, A1122_02375, A1122_02380, A1122_06310, A1122_06315, A1122_14670, A1122_14675, A1122_06225, A1122_08810, A1122_08815, A1122_14175, A1122_15835, A1122_11730, A1122_14095, A1122_19420, A1122_19425, A1122_04450, A1122_06170, A1122_09260, A1122_14825, A1122_08320, A1122_02410, A1122_15255, A1122_13285, A1122_13290, A1122_14235, A1122_14500, A1122_19775, A1122_20620, A1122_18355, A1122_10800, A1122_19040, A1122_07225, A1122_18050, A1122_18910, A1122_03880, A1122_07715, A1122_07720, A1122_12195, A1122_20720, A1122_18700, A1122_14475, A1122_03330, A1122_03335, A1122_03340, A1122_03345, A1122_19400, A1122_19405, A1122_19410, A1122_19415

Subsystem: Pyruvate metabolism